faecalibacterium_taiwanense (brovolia/bacmodel): sucrose degradation II (sucrose synthase)
Organism: Faecalibacterium taiwanense
14 reactions and 6 genes.

reaction | equation | compartment | EC | gene rule | PMID
UTP:alpha-D-glucose-1-phosphate uridylyltransferase | UTP + Glucose-1-phosphate <=> PPi + UDP-glucose | cytosol | 2.7.7.64, 2.7.7.9 | scaffold3_size318724_23 | -
ATP:D-fructose 6-phosphotransferase | ATP + D-Fructose => H+ + ADP + D-fructose-6-phosphate | cytosol | 2.7.1.1, 2.7.1.2 | scaffold4_size319973_18 | -
D-glucose-6-phosphate aldose-ketose-isomerase | D-glucose-6-phosphate <=> D-fructose-6-phosphate | cytosol | 5.3.1.9 | scaffold1_size448814_269 or scaffold8_size144476_58 | -
beta-D-Glucose 6-phosphate ketol-isomerase | beta-D-Glucose 6-phosphate <=> D-fructose-6-phosphate | cytosol | 5.3.1.9 | scaffold1_size448814_269 or scaffold8_size144476_58 | -
alpha-D-Glucose 1-phosphate 1,6-phosphomutase | Glucose-1-phosphate <=> D-glucose-6-phosphate | cytosol | 5.4.2.2 | scaffold2_size492260_259 | -
alpha-D-Glucose 6-phosphate ketol-isomerase | D-glucose-6-phosphate <=> beta-D-Glucose 6-phosphate | cytosol | 5.3.1.9 | scaffold1_size448814_269 or scaffold8_size144476_58 | -
alpha-D-glucose 1,6-phosphomutase | Glucose-1-phosphate <=> beta-D-Glucose 6-phosphate | cytosol | 5.4.2.2 | scaffold2_size492260_259 | -
D-Ribose 1,5-phosphomutase | Ribose 1-phosphate <=> ribose-5-phosphate | cytosol | 5.4.2.7 | scaffold2_size492260_242 or scaffold2_size492260_259 | -
alpha-D-Hexose 1-phosphate 1,6-phosphomutase | alpha-D-Hexose 1-phosphate <=> alpha-D-Hexose 6-phosphate | cytosol | 5.4.2.2 | scaffold2_size492260_259 | -
UTP:beta-L-arabinose-1-phosphate uridylyltransferase | UTP + beta-L-Arabinose 1-phosphate <=> PPi + UDP-L-arabinose | cytosol | 2.7.7.64, 2.7.7.9 | scaffold3_size318724_23 | -
ATP:D-fructose 6-phosphotransferase | ATP + D-Fructose => H+ + ADP + 6-O-phosphonato-beta-D-fructofuranose | cytosol | 2.7.1.1, 2.7.1.2 | scaffold4_size319973_18 | -
alpha-D-Glucose 6-phosphate ketol-isomerase | 6-O-phosphonato-alpha-D-glucopyranose <=> 6-O-phosphonato-beta-D-fructofuranose | cytosol | 5.3.1.9 | scaffold1_size448814_269 or scaffold8_size144476_58 | -
D-Ribose 1,5-phosphomutase | Ribose 1-phosphate <=> alpha-D-Ribose 5-phosphate | cytosol | 5.4.2.7 | scaffold2_size492260_242 or scaffold2_size492260_259 | -
ATP:D-fructose 6-phosphotransferase | ATP + FRUCTOSE => H+ + ADP + 6-O-phosphonato-beta-D-fructofuranose | cytosol | 2.7.1.1, 2.7.1.2 | scaffold4_size319973_18 | -